Ubiquinone and other terpenoid-quinone biosynthesis in Candidatus Gastranaerophilales bacterium HUM_14
Subsystem of 1916227.0 (lanl/friendlyNets), a genome-scale metabolic model of Candidatus Gastranaerophilales bacterium HUM_14. It holds 11 reactions and 2 genes.
The model file names no subsystems; reactions are grouped by the subsystem or pathway that their identifiers have in BiGG, VMH, KEGG or MetaCyc, so a group may be only a fragment of its pathway.

reaction | equation | compartment | EC | gene rule | PMID
rxn00527_c0: L-Tyrosine:2-oxoglutarate aminotransferase | 2-Oxoglutarate + L-Tyrosine <=> p-hydroxyphenylpyruvate + L-Glutamate | cytosol | 2.6.1.1, 2.6.1.5, 2.6.1.57 | DAB08796.1 or DAB06136.1 | -
rxn00966_c0: chorismate pyruvate-lyase (4-hydroxybenzoate-forming) | Chorismate => 4-Hydroxybenzoate + Pyruvate | cytosol | 4.1.3.40 | - | -
rxn03893_c0: all-trans-octaprenyl-diphosphate:4-hydroxybenzoate 3-octaprenyltransferase | 4-Hydroxybenzoate + Farnesylfarnesylgeraniol => 3-Octaprenyl-4-hydroxybenzoate + PPi + H+ | cytosol | 2.5.1.-, 2.5.1.39 | - | -
rxn01258_c0: Chorismate hydroxymutase | Chorismate => Isochorismate | cytosol | 5.4.4.2, 5.4.99.6 | - | -
rxn11702_c0: 2-succinyl-5-enolpyruvyl-6-hydroxy-3-cyclohexene-1-carboxylate synthase | 2-Oxoglutarate + H+ + Isochorismate => CO2 + 2-Succinyl-5-enolpyruvyl-6-hydroxy-3-cyclohexene-1-carboxylate | cytosol | 2.2.1.9 | - | -
rxn11703_c0: 2-succinyl-6-hydroxy-2,4-cyclohexadiene-1-carboxylate synthase | 2-Succinyl-5-enolpyruvyl-6-hydroxy-3-cyclohexene-1-carboxylate => SHCHC + Pyruvate | cytosol | 4.2.99.20 | - | -
rxn02832_c0: (1R,6R)-6-hydroxy-2-succinylcyclohexa-2,4-diene-1-carboxylate hydrolyase (2-succinylbenzoate-forming) | SHCHC => H2O + Succinylbenzoate | cytosol | 4.2.1.113 | - | -
rxn02831_c0: O-Succinylbenzoate:CoA ligase (AMP-forming) | Succinylbenzoate + ATP + CoA => PPi + AMP + H+ + Succinylbenzoyl-CoA | cytosol | 6.2.1.26 | - | -
rxn03396_c0: rxn03396 | 2-Octaprenyl-6-methoxyphenol + NADPH + O2 => H2O + NADP + H+ + 2-Octaprenyl-6-methoxy-1,4-benzoquinone | cytosol | 1.14.13.- | - | -
rxn03397_c0 | 2-Octaprenyl-6-methoxy-1,4-benzoquinone + S-Adenosyl-L-methionine => 2-Octaprenyl-3-methyl-6-methoxy-1,4-benzoquinone + S-Adenosyl-homocysteine + H+ | cytosol | 2.1.1.201 | - | -
rxn04139_c0: 2-Octaprenyl-3-methyl-6-methoxy-1,4-benzoquinone ,NADPH2:oxygen oxidoreductase | NADPH + O2 + H+ + 2-Octaprenyl-3-methyl-6-methoxy-1,4-benzoquinone => 2-Octaprenyl-3-methyl-5-hydroxy-6-methoxy-1,4-benzoquinone + H2O + NADP | cytosol | 1.14.13.- | - | -

Genes: DAB08796.1, DAB06136.1